One subsystem of KBase model GCF_000504125.1, a genome-scale metabolic model of Enterococcus mundtii QU 25: 3 reactions and 1 gene.
The model file names no subsystems; reactions are grouped by the subsystem or pathway that their identifiers have in BiGG, VMH, KEGG or MetaCyc, so a group may be only a fragment of its pathway.

- H2O + L-Ascorbate 6-phosphate -> 3-keto-L-gulonate-6-phosphate in the cytosol. L-ascorbate 6-phosphate lactonase (EC 3.1.1.-), encoded by EMQU_RS10060.
- Pyruvate + Glycolaldehyde -> 2-Dehydro-3-deoxy-L-pentonate in the cytosol. 2-dehydro-3-deoxy-L-pentonate glycolaldehyde-lyase (pyruvate-forming) (EC 4.1.2.18, 4.1.2.28), no gene assigned.
- 2-Dehydro-3-deoxy-L-pentonate -> H2O + 2,5-Dioxopentanoate in the cytosol. 2-Dehydro-3-deoxy-L-arabinonate hydro-lyase (EC 4.2.1.141, 4.2.1.43), no gene assigned.

Subsystem: Ascorbate and aldarate metabolism